Propanoate metabolism in Corynebacterium glutamicum ATCC 13032
Subsystem of eciCG875_repaired (xueliang20/MPECMM), a genome-scale metabolic model of Corynebacterium glutamicum ATCC 13032. It holds 4 reactions.
The model file names no subsystems; reactions are grouped by the subsystem or pathway that their identifiers have in BiGG, VMH, KEGG or MetaCyc, so a group may be only a fragment of its pathway.

1. (S)-Methylmalonate semialdehyde:NAD+ oxidoreductase (CoA-propanoylating) (MMTSAO_No1), EC 1.2.1.27
   7e-06 prot_Q8NTZ1 + mmtsa + CoA + NAD+ <=> Propanoyl-CoA + CO2 + NADH  (cytosol)

2. Propionyl-CoA carboxylase (PPCOAC_No1), EC 6.4.1.3
   4.6e-05 prot_Q79VI2 + Propanoyl-CoA + ATP + Bicarbonate <=> ADP + H+ + (S)-Methylmalonyl-CoA + Phosphate  (cytosol)

3. Propionyl-CoA carboxylase (PPCOAC_No2), EC 6.4.1.3
   2e-05 prot_Q8NSG8 + Propanoyl-CoA + ATP + Bicarbonate <=> ADP + H+ + (S)-Methylmalonyl-CoA + Phosphate  (cytosol)

4. 2 HydroxybutyrateNAD oxidoreductase (2HBO_No1), EC 1.1.1.27
   1e-06 prot_Q8NLN0 + 2hb + NAD+ <=> 2-Oxobutanoate + H+ + NADH  (cytosol)